Aromatic Compounds Degradation, Toluene Pathway in an organism or community that the file does not name
Subsystem of SRR9219985.asm1 (Gibbons-Lab/2021_microbiome_course_data), a genome-scale metabolic model of an organism or community that the file does not name. It holds 10 reactions and 1 gene.
The model file names no subsystems; reactions are grouped by the subsystem or pathway that their identifiers have in BiGG, VMH, KEGG or MetaCyc, so a group may be only a fragment of its pathway.

1. Toluene monooxygenase  pWW0 (PXMO), EC 1.14.13.-
   H+ + NADH + O2 + P-methyltoluene → 4-methylbenzyl alcohol + H2O + NAD+  (cytosol)
   KEGG R05288; MetaNetX MNXR103354

2. Benzyl alcohol dehydrogenase (4MBZALDH), EC 1.1.1.21, 1.1.1.90
   4-methylbenzyl alcohol + NAD+ → P-methylbenzaldehyde + H+ + NADH  (cytosol)
   KEGG R05282; MetaNetX MNXR95030

3. Benzaldehyde dehydrogenase (4MBZDH), EC 1.2.1.28, 1.2.1.3, 1.2.1.7
   P-methylbenzaldehyde + H2O + NAD+ → 2 H+ + NADH + P-toluate  (cytosol)
   MetaNetX MNXR95031

4. Benzoate 1 2 dioxygenase (PTOLDOX), EC 1.14.12.-, 1.14.12.10
   H+ + NADH + O2 + P-toluate → Cis-1,2-Dihydroxy-4-methylcyclohexa-3,5-diene-1-carboxylate + NAD+  (cytosol)
   KEGG R05290; MetaNetX MNXR103333

5. 1 2 dihydrodihydroxybenzoate dehydrogenase (DH4MCHCDH), EC 1.3.1.67
   Cis-1,2-Dihydroxy-4-methylcyclohexa-3,5-diene-1-carboxylate + NAD+ → 4-Methylcatechol + CO2 + NADH  (cytosol)
   Rhea 24228, 24229; KEGG R05292; MetaNetX MNXR97355

6. Catechol 2 3 dioxygenase (4MCAT23DOX), EC 1.13.11.2
   4-Methylcatechol + O2 → H+ + 2-Hydroxy-5-methyl-cis,cis-muconic semialdehyde  (cytosol)
   KEGG R05295; MetaNetX MNXR95032

7. 2 hydroxymuconic semi aldehyde  p xylene (HMSH2), EC 3.7.1.9
   H2O + 2-Hydroxy-5-methyl-cis,cis-muconic semialdehyde → 2-Hydroxy-cis-hex-2,4-dienoate + Formate + H+  (cytosol)
   KEGG R05865; MetaNetX MNXR138520

8. 2 oxopent 4 enoate hydratase p xylene (OP4ENH2), EC 4.2.1.132, 4.2.1.80
   2-Hydroxy-cis-hex-2,4-dienoate + H2O → 4-Hydroxy-2-oxohexanoic acid  (cytosol)
   KEGG R05864; MetaNetX MNXR138673

9. 4-hydroxy-2-oxopentanoate aldolase(p-xylene) (HOPNTAL2), EC 4.1.2.n4, 4.1.3.39, 4.1.3.43
   4-Hydroxy-2-oxohexanoic acid → Propanal + Pyruvate  (cytosol)
   Genes: k141_132_50
   KEGG R05298; MetaNetX MNXR100680

10. Toluene monooxygenase  pWW0 (XMO), EC 1.14.13, 1.14.13.
   H+ + NADH + O2 + Toluene → Benzyl alcohol + H2O + NAD+  (cytosol)
   MetaNetX MNXR105230